Aminobenzoate degradation in Desulfovibrio magneticus (strain ATCC 700980 / DSM 13731 / RS-1)
Subsystem of Path2Models BMID000000141608, a genome-scale metabolic model of Desulfovibrio magneticus (strain ATCC 700980 / DSM 13731 / RS-1). It holds 6 reactions and 8 genes.
The model assigns no subsystems; reactions are grouped by the KEGG pathway of their KEGG reaction, so a group may be only a fragment of its pathway. Arrows are two-way because the pipeline did not curate directions.

1. benzoate:CoA ligase (AMP-forming) (MNXR9744_i), EC 6.2.1.25
   diphosphate(3-) + AMP + benzoyl-CoA <-> CoA + benzoate + ATP  (intracellular)
   Genes: DMR_19390 or MetaCyc_GHJL_1961_MONOMER

2. Benzoyl phosphate phosphohydrolase (MNXR59251_i), EC 3.6.1.7
   H2O + Benzoyl phosphate <-> 2 H(+) + benzoate + phosphate  (intracellular)
   Genes: DMR_44660

3. 4-Nitrophenyl phosphate phosphohydrolase (MNXR6332_i), EC 3.1.3.1, 3.1.3.2, 3.1.3.41
   H2O + 4-nitrophenyl phosphate <-> H(+) + 4-nitrophenolate + phosphate  (intracellular)
   Genes: DMR_08520 or DMR_16890

4. benzoylformate carboxy-lyase (benzaldehyde-forming) (MNXR7078_i), EC 4.1.1.7
   H(+) + phenylglyoxylate <-> CO(2) + benzaldehyde  (intracellular)
   Genes: DMR_31720 or MetaCyc_GHJL_3215_MONOMER

5. 4-Hydroxybenzoylformate carboxy-lyase (MNXR15111_i), EC 4.1.1.7
   H(+) + 4-hydroxyphenylglyoxylate <-> CO(2) + 4-hydroxybenzaldehyde  (intracellular)
   Genes: DMR_31720 or MetaCyc_GHJL_3215_MONOMER

6. (S)-3-Hydroxybutanoyl-CoA hydro-lyase (MNXR1863_i), EC 4.2.1.-, 4.2.1.116, 4.2.1.17, 4.2.1.55
   H2O + crotonoyl-CoA(4-) <-> (S)-3-hydroxybutanoyl-CoA(4-)  (intracellular)
   Genes: MetaCyc_GHJL_1190_MONOMER

Genes: DMR_19390, MetaCyc_GHJL_1961_MONOMER, DMR_08520, DMR_16890, DMR_44660, DMR_31720, MetaCyc_GHJL_3215_MONOMER, MetaCyc_GHJL_1190_MONOMER